Pathway: Pyruvate metabolism - Bacillus anthracis A16
KEGG pathway bant00620
Organism: Bacillus anthracis A16 (Prokaryotes > Bacteria > Bacilli > Bacillus)
Derived from the reference map by orthology, which does not show that the pathway is active here.
Class: Metabolism > Carbohydrate metabolism

## Pyruvate oxidation, pyruvate => acetyl-CoA (module M00307, complete in this genome)
1. Pyruvate + Thiamin diphosphate => 2-(alpha-Hydroxyethyl)thiamine diphosphate. Pyruvate + Thiamin diphosphate <=> 2-(alpha-Hydroxyethyl)thiamine diphosphate + CO2 (R00014, EC 1.2.4.1). Catalysed by pyruvate dehydrogenase E1 component subunit alpha: A16_41860; pyruvate dehydrogenase E1 component subunit beta: A16_41850.
2. 2-(alpha-Hydroxyethyl)thiamine diphosphate + Enzyme N6-(lipoyl)lysine <=> [Dihydrolipoyllysine-residue acetyltransferase] S-acetyldihydrolipoyllysine + Thiamin diphosphate (R03270, EC 1.2.4.1). Catalysed by pyruvate dehydrogenase E1 component subunit alpha: A16_41860; pyruvate dehydrogenase E1 component subunit beta: A16_41850.
3. [Dihydrolipoyllysine-residue acetyltransferase] S-acetyldihydrolipoyllysine <=> Acetyl-CoA + Enzyme N6-(dihydrolipoyl)lysine. Acetyl-CoA + Enzyme N6-(dihydrolipoyl)lysine <=> CoA + [Dihydrolipoyllysine-residue acetyltransferase] S-acetyldihydrolipoyllysine (R02569, EC 2.3.1.12). Catalysed by pyruvate dehydrogenase E2 component (dihydrolipoyllysine-residue acetyltransferase): A16_28090, A16_41840.
  Alternative to steps 1-3: Pyruvate => Acetyl-CoA. Pyruvate + CoA + NAD+ <=> Acetyl-CoA + CO2 + NADH + H+ (R00209, EC 1.2.1.104). Catalysed by pyruvate dehydrogenase E1 component subunit alpha: A16_41860; pyruvate dehydrogenase E1 component subunit beta: A16_41850; dihydrolipoyl dehydrogenase: A16_28080, A16_41830, A16_43820; pyruvate dehydrogenase E2 component (dihydrolipoyllysine-residue acetyltransferase): A16_28090, A16_41840. Alternatively: 2 Reduced ferredoxin + Acetyl-CoA + CO2 + 2 H+ <=> 2 Oxidized ferredoxin + Pyruvate + CoA (R01196, EC 1.2.7.11). Catalysed by 2-oxoglutarate/2-oxoacid ferredoxin oxidoreductase subunit alpha: A16_39180; 2-oxoglutarate/2-oxoacid ferredoxin oxidoreductase subunit beta: A16_39170.
4. Enzyme N6-(dihydrolipoyl)lysine <=> Enzyme N6-(lipoyl)lysine. Enzyme N6-(dihydrolipoyl)lysine + NAD+ <=> Enzyme N6-(lipoyl)lysine + NADH + H+ (R07618, EC 1.8.1.4). Catalysed by dihydrolipoyl dehydrogenase: A16_28080, A16_41830, A16_43820.

## Phosphate acetyltransferase-acetate kinase pathway, acetyl-CoA => acetate (module M00579, complete in this genome)
1. Acetyl-CoA <=> Acetyl phosphate. Acetyl-CoA + Orthophosphate <=> CoA + Acetyl phosphate (R00230, EC 2.3.1.8). Catalysed by phosphate acetyltransferase: A16_56480.
2. Acetyl phosphate <=> Acetate. ATP + Acetate <=> ADP + Acetyl phosphate (R00315, EC 2.7.2.1). Catalysed by acetate kinase: A16_48800.

## Further reactions
  Oxaloacetate <=> (S)-Malate. (S)-Malate + NAD+ <=> Oxaloacetate + NADH + H+ (R00342, EC 1.1.1.37). Catalysed by malate dehydrogenase: A16_48290.
  Phosphoenolpyruvate => Pyruvate. ATP + Pyruvate <=> ADP + Phosphoenolpyruvate (R00200, EC 2.7.1.40). Catalysed by pyruvate kinase: A16_33970, A16_48360.
  Acetyl-CoA + Formate <=> Pyruvate. Acetyl-CoA + Formate <=> CoA + Pyruvate (R00212, EC 2.3.1.54). Catalysed by formate C-acetyltransferase: A16_05480.
  Acetate <=> Acetyl adenylate. ATP + Acetate <=> Diphosphate + Acetyl adenylate (R00316, EC 6.2.1.1). Catalysed by acetyl-CoA synthetase: A16_25850, A16_48880, A16_49070.
  Acetyl adenylate <=> Acetyl-CoA. Acetyl adenylate + CoA <=> AMP + Acetyl-CoA (R00236, EC 6.2.1.1). Catalysed by acetyl-CoA synthetase: A16_25850, A16_48880, A16_49070.
  Acetyl-CoA => Acetoacetyl-CoA. 2 Acetyl-CoA <=> CoA + Acetoacetyl-CoA (R00238, EC 2.3.1.9). Catalysed by acetyl-CoA C-acetyltransferase: A16_36940, A16_42410, A16_55980.
  Acetyl-CoA => (S)-Malate. (S)-Malate + CoA <=> Acetyl-CoA + H2O + Glyoxylate (R00472, EC 2.3.3.9). Catalysed by malate synthase: A16_11890.
  (S)-Malate <=> Pyruvate. (S)-Malate + NAD+ <=> Pyruvate + CO2 + NADH + H+ (R00214, EC 1.1.1.38). Catalysed by malate dehydrogenase (oxaloacetate-decarboxylating): A16_06370, A16_18400, A16_31710, A16_48410.
  Pyruvate => Oxaloacetate. ATP + Pyruvate + HCO3- <=> ADP + Orthophosphate + Oxaloacetate (R00344, EC 6.4.1.1). Catalysed by pyruvate carboxylase: A16_41610.
  Acetate <=> Acetyl-CoA. Succinyl-CoA + Acetate <=> Acetyl-CoA + Succinate (R10343, EC 2.8.3.18). Catalysed by succinyl-CoA:acetate CoA-transferase: A16_19000.
  Acetyl-CoA => Malonyl-CoA. ATP + Acetyl-CoA + HCO3- <=> ADP + Orthophosphate + Malonyl-CoA (R00742, EC 6.4.1.2). Catalysed by acetyl-CoA carboxylase, biotin carboxylase subunit: A16_25800, A16_44030; acetyl-CoA carboxylase carboxyl transferase subunit alpha: A16_48380; acetyl-CoA carboxylase carboxyl transferase subunit beta: A16_48390; acetyl-CoA carboxylase biotin carboxyl carrier protein: A16_25810, A16_44040.
  Acetyl-CoA => alpha-Isopropylmalate. alpha-Isopropylmalate + CoA <=> Acetyl-CoA + 3-Methyl-2-oxobutanoic acid + H2O (R01213, EC 2.3.3.13). Catalysed by 2-isopropylmalate synthase: A16_14650.
  (R)-Lactate => Pyruvate. (R)-Lactate + 2 Ferricytochrome c <=> Pyruvate + 2 Ferrocytochrome c + 2 H+ (R00197, EC 1.1.2.4). Catalysed by D-lactate dehydrogenase (cytochrome): A16_35830.
  Oxaloacetate <=> Phosphoenolpyruvate. ATP + Oxaloacetate <=> ADP + Phosphoenolpyruvate + CO2 (R00341, EC 4.1.1.49). Catalysed by phosphoenolpyruvate carboxykinase (ATP): A16_50170.
  Phosphoenolpyruvate => Pyruvate. Nucleoside triphosphate + Pyruvate <=> NDP + Phosphoenolpyruvate (R02320, EC 2.7.1.40). Catalysed by pyruvate kinase: A16_33970, A16_48360.
  (S)-Malate <=> Fumarate. (S)-Malate <=> Fumarate + H2O (R01082, EC 4.2.1.2). Catalysed by fumarate hydratase, class I: A16_04660; fumarate hydratase, class II: A16_18080.
  (S)-Malate <=> Oxaloacetate. (S)-Malate + FAD <=> Oxaloacetate + FADH2 (R01257, EC 1.1.5.4). Catalysed by malate dehydrogenase (quinone): A16_29990.
  (S)-Lactate <=> Pyruvate. (S)-Lactate + NAD+ <=> Pyruvate + NADH + H+ (R00703, EC 1.1.1.27). Catalysed by L-lactate dehydrogenase: A16_19610, A16_51200, A16_52560.
  Acetaldehyde <=> Acetyl-CoA. Acetaldehyde + CoA + NAD+ <=> Acetyl-CoA + NADH + H+ (R00228, EC 1.2.1.10). Catalysed by acetaldehyde dehydrogenase / alcohol dehydrogenase: A16_45970.
  Acetaldehyde <=> Acetate. Acetaldehyde + NAD+ + H2O <=> Acetate + NADH + H+ (R00710, EC 1.2.1.3). Catalysed by aldehyde dehydrogenase (NAD+): A16_13400, A16_28640, A16_36160.
  Ethanol <=> Acetaldehyde. Ethanol + NAD+ <=> Acetaldehyde + NADH + H+ (R00754, EC 1.1.1.1). Catalysed by alcohol dehydrogenase: A16_26220; S-(hydroxymethyl)glutathione dehydrogenase / alcohol dehydrogenase: A16_31580; acetaldehyde dehydrogenase / alcohol dehydrogenase: A16_45970; alcohol dehydrogenase, propanol-preferring: A16_23040.
  (R)-S-Lactoylglutathione => (R)-Lactate. (R)-S-Lactoylglutathione + H2O <=> Glutathione + (R)-Lactate (R01736, EC 3.1.2.6). Catalysed by hydroxyacylglutathione hydrolase: A16_44800.
  Methylglyoxal <=> (S)-Lactaldehyde. (S)-Lactaldehyde + NADP+ <=> Methylglyoxal + NADPH + H+ (R02260, EC 1.1.1.283). Catalysed by methylglyoxal/glyoxal reductase: A16_02200, A16_34580, A16_43180, A16_53230.
  (R)-S-Lactoylglutathione <=> Methylglyoxal. (R)-S-Lactoylglutathione <=> Glutathione + Methylglyoxal (R02530, EC 4.4.1.5). Catalysed by lactoylglutathione lyase: A16_21460, A16_32350, A16_34130, A16_54650.

## Other genes on the map
  A16_51540: glyoxylate/hydroxypyruvate/2-ketogluconate reductase [K00090; EC 1.1.1.79, 1.1.1.81, 1.1.1.215]

## Compounds on the reference map, across all species
Pyruvate; Acetyl-CoA; Acetate; Oxaloacetate; Succinate; Formate; Thiamin diphosphate; Phosphoenolpyruvate; Malonyl-CoA; Acetaldehyde; Fumarate; (S)-Malate; (S)-Lactate; Acetyl phosphate; (R)-Lactate; Acetoacetyl-CoA; (S)-Lactaldehyde; Ethanol; Methylglyoxal; (R)-Lactaldehyde; (R)-2-Hydroxybutane-1,2,4-tricarboxylate; (R)-2-Ethylmalate; alpha-Isopropylmalate; Acetylenedicarboxylate; (R)-S-Lactoylglutathione; 2-Hydroxyethylenedicarboxylate; 2-(alpha-Hydroxyethyl)thiamine diphosphate; Acetyl adenylate; 2-Propylmalate; Enzyme N6-(lipoyl)lysine; Enzyme N6-(dihydrolipoyl)lysine; [Dihydrolipoyllysine-residue acetyltransferase] S-acetyldihydrolipoyllysine

## Modules complete in this genome
  Phosphate acetyltransferase-acetate kinase pathway, acetyl-CoA => acetate (M00579)
  Pyruvate oxidation, pyruvate => acetyl-CoA (M00307)

## Related pathways
  Glycolysis / Gluconeogenesis; Citrate cycle (TCA cycle); Fatty acid biosynthesis; Alanine, aspartate and glutamate metabolism; Glycine, serine and threonine metabolism; Valine, leucine and isoleucine biosynthesis; Lysine biosynthesis; Glyoxylate and dicarboxylate metabolism; Propanoate metabolism; Butanoate metabolism; Nicotinate and nicotinamide metabolism
